One subsystem of blankName (saracardoso/Metabolic_Models), a genome-scale metabolic model of Homo sapiens: 4034 reactions and 586 genes (part 3 of 20).

- 3 Na+ [extracellular] + sulfate [extracellular] -> 3 Na+ [cytosol] + sulfate [cytosol]. MAR07700, encoded by SLC13A1. Closed in the default model.
- sulfate [cytosol] + 5-hydroxyindoleacetate [extracellular] <-> 5-hydroxyindoleacetate [cytosol] + sulfate [extracellular]. Transport of 5-Hydroxyindoleacetate, encoded by SLC4A1.
- oxalate [cytosol] + 2 sulfate [extracellular] -> oxalate [extracellular] + 2 sulfate [cytosol]. MAR08736, encoded by SLC26A6.
- 2 HCO3- [cytosol] + oxalate [extracellular] -> 2 HCO3- [extracellular] + oxalate [cytosol]. MAR07902, encoded by SLC26A3 or SLC26A1 or SLC26A2. Closed in the default model.
- 2 chloride [extracellular] + oxalate [cytosol] -> 2 chloride [cytosol] + oxalate [extracellular]. MAR06531, encoded by SLC26A6. Closed in the default model.
- oxalate [cytosol] + Pi [mitochondria] -> oxalate [mitochondria] + Pi [cytosol]. MAR06331, encoded by SLC25A10. PMID 14598172, 10585886, 4424886, 4441366, 5099217, 8329439. Closed in the default model.
- sulfate [cytosol] + quinolinate [extracellular] <-> quinolinate [cytosol] + sulfate [extracellular]. Transport of Quinolinic Acid, encoded by SLC22A6.
- 2 H+ [extracellular] + sulfate [extracellular] -> 2 H+ [cytosol] + sulfate [cytosol]. MAR09590, encoded by SLC26A1 or SLC26A2. Closed in the default model.
- methylmalonate [cytosol] + sulfate [extracellular] -> sulfate [cytosol] + methylmalonate [extracellular]. Transport of Methylmalonate, Antiport with Sulphate, no gene assigned. PMID 18213522. Closed in the default model.
- methylmalonate [cytosol] + thiosulfate [extracellular] <-> thiosulfate [cytosol] + methylmalonate [extracellular]. Transport of Methylmalonate, Antiport with Thio-Sulphate, no gene assigned. PMID 18213522.
- methylmalonate [cytosol] + Pi [extracellular] <-> Pi [cytosol] + methylmalonate [extracellular]. Transport of Methylmalonate, Antiport with Phsophate, no gene assigned. PMID 18213522.
- AKG [cytosol] + folate [extracellular] + Na+ [extracellular] -> AKG [extracellular] + folate [cytosol] + Na+ [cytosol]. Folate Transport by Oat1, encoded by SLC22A6. Closed in the default model.
- AKG [extracellular] + Glutarate [cytosol] -> AKG [cytosol] + Glutarate [extracellular]. Transport of Glutarate, Extracellular, Antiport, encoded by SLC22A8. Closed in the default model.
- AKG [cytosol] + 5-hydroxytryptophol [extracellular] <-> 5-hydroxytryptophol [cytosol] + AKG [extracellular]. Transport by Oat1/Oat3 into Extracellular Space, encoded by SLC22A8 or SLC22A6. PMID 14737013.
- folate [extracellular] + HCO3- [cytosol] -> folate [cytosol] + HCO3- [extracellular]. Folate Transport by OATP, encoded by SLCO1A2 or SLCO1B1. Closed in the default model.
- hydroxide [extracellular] + THF [cytosol] <-> hydroxide [cytosol] + THF [extracellular]. MAR07685, encoded by SLC19A1. PMID 9602167.
- hydroxide [cytosol] + thiamin-P [extracellular] <-> hydroxide [extracellular] + thiamin-P [cytosol]. MAR07686, encoded by SLC19A1. PMID 9602167.
- 3 hydroxide [extracellular] + thiamin-PPP [cytosol] -> 3 hydroxide [cytosol] + thiamin-PPP [extracellular]. MAR07687, encoded by SLC19A1. PMID 9602167.
- 20alpha-hydroxy-4-pregnen-3-one [extracellular] + hydroxide [cytosol] <-> 20alpha-hydroxy-4-pregnen-3-one [cytosol] + hydroxide [extracellular]. Hydroxyprogesterone Transport, Antiport, encoded by SLC19A1. PMID 17687501.
- 20alpha-hydroxy-4-pregnen-3-one [cytosol] <-> 20alpha-hydroxy-4-pregnen-3-one [extracellular]. MAR07977, no gene assigned.
- 20alpha-hydroxy-4-pregnen-3-one [extracellular] + ATP [cytosol] + H2O [cytosol] + Na+ [extracellular] -> 20alpha-hydroxy-4-pregnen-3-one [cytosol] + ADP [cytosol] + H+ [cytosol] + Na+ [cytosol] + Pi [cytosol]. Hydroxyprogesterone Transport, Active, no gene assigned. PMID 14980004. Closed in the default model.
- 4-coumarate [cytosol] + hydroxide [extracellular] <-> hydroxide [cytosol] + 4-coumarate [extracellular]. Transport of Trans-4-Coumarate, Extracellular, encoded by SLC22A11. PMID 21538853, 17229912.
- hydroxide [cytosol] + 5,10-methylene-THF [extracellular] <-> 5,10-methylene-THF [cytosol] + hydroxide [extracellular]. Transport by Rfc into Extracellular Space, encoded by SLC19A1. PMID 12852262.
- 5,10-methylene-THF [cytosol] -> 5,10-methylene-THF [mitochondria]. MAR03950, no gene assigned. Closed in the default model.
- 5,10-methylene-THF [cytosol] + ATP [cytosol] + H2O [cytosol] -> ADP [cytosol] + H+ [cytosol] + Pi [cytosol] + 5,10-methylene-THF [extracellular]. Transport by ABCa11 into Extracellular Space, encoded by ABCB4 or ABCC2 or ABCC1 or ABCC5 or ABCG2 or ABCC11 or ABCC4. PMID 21568705. Closed in the default model.
- H+ [extracellular] + 5,10-methylene-THF [extracellular] -> 5,10-methylene-THF [cytosol] + H+ [cytosol]. Transport by Pcet into Extracellular Space, encoded by SLC46A1. PMID 24653705, 23609145. Closed in the default model.
- 5,10-methylene-THF [extracellular] -> 5,10-methylene-THF [cytosol]. Transport by Folr into Extracellular Space (EC 3.6.3.44), encoded by FOLR1 or FOLR3 or FOLR2. PMID 21568705. Closed in the default model.
- H2O [cytosol] + thiamin-P [extracellular] <-> H2O [extracellular] + thiamin-P [cytosol]. Thiamine Monophosphate Transport in via Anion Antiport, encoded by SLC19A1. PMID 10542220, 14770311.
- H2O [mitochondria] + thiamin-P [cytosol] -> H2O [cytosol] + thiamin-P [mitochondria]. Thiamine Monophosphate Transport, Mitochondrial, no gene assigned. PMID 12014993, 9755848. Closed in the default model.
- H2O [cytosol] + THF [extracellular] <-> H2O [extracellular] + THF [cytosol]. Tetrahydrofolate Transport via Anion Antiport, encoded by SLC19A1. PMID 11375437, 14770311.
- THF [cytosol] <-> THF [mitochondria]. MAR03952, no gene assigned.
- THF [cytosol] <-> THF [lysosome]. MAR08134, no gene assigned.
- chloride [extracellular] + Na+ [extracellular] -> chloride [cytosol] + Na+ [cytosol]. MAR06524, encoded by SLC12A3. Closed in the default model.
- chloride [extracellular] + HCO3- [cytosol] -> chloride [cytosol] + HCO3- [extracellular]. MAR06525, encoded by SLC4A1 or CELSR3 or SLC26A4 or SLC26A3 or SLC4A9 or SLC4A3 or SLC4A2. Closed in the default model.
- 2 chloride [extracellular] + Na+ [extracellular] + NH4+ [extracellular] -> 2 chloride [cytosol] + Na+ [cytosol] + NH4+ [cytosol]. MAR06526, encoded by SLC12A2 or SLC12A1. Closed in the default model.
- chloride [extracellular] + NH4+ [extracellular] -> chloride [cytosol] + NH4+ [cytosol]. MAR06527, encoded by SLC12A7 or SLC12A4 or SLC12A6. Closed in the default model.
- chloride [extracellular] + 2 formate [cytosol] -> chloride [cytosol] + 2 formate [extracellular]. MAR06529, encoded by SLC26A4. Closed in the default model.
- formate [extracellular] + L-lactate [cytosol] -> formate [cytosol] + L-lactate [extracellular]. MAR06038, encoded by SLC16A8 or SLC16A6 or SLC16A7 or SLC16A3 or SLC16A1 or SLC16A4 or SLC16A5. PMID 12739169. Closed in the default model.
- formate [cytosol] + propanoate [extracellular] -> formate [extracellular] + propanoate [cytosol]. MAR06037, encoded by SLC16A8 or SLC16A6 or SLC16A7 or SLC16A3 or SLC16A1 or SLC16A4 or SLC16A5. PMID 12739169. Closed in the default model.
- (R)-3-hydroxybutanoate [cytosol] + formate [extracellular] -> (R)-3-hydroxybutanoate [extracellular] + formate [cytosol]. MAR06041, encoded by SLC16A8 or SLC16A6 or SLC16A7 or SLC16A3 or SLC16A1 or SLC16A4 or SLC16A5. PMID 12739169. Closed in the default model.
- formate [cytosol] + retinoate [extracellular] -> formate [extracellular] + retinoate [cytosol]. MAR06040, encoded by SLC16A8 or SLC16A6 or SLC16A7 or SLC16A3 or SLC16A1 or SLC16A4 or SLC16A5. PMID 12739169. Closed in the default model.
- retinoate [cytosol] -> retinoate [extracellular]. MAR08721, no gene assigned. Closed in the default model.
- 2-hydroxybutyrate [cytosol] + retinoate [extracellular] -> 2-hydroxybutyrate [extracellular] + retinoate [cytosol]. MAR06013, encoded by SLC16A8 or SLC16A6 or SLC16A7 or SLC16A3 or SLC16A1 or SLC16A4 or SLC16A5. PMID 12739169. Closed in the default model.
- retinoate [cytosol] -> retinoate [endoplasmic reticulum]. MAR08722, no gene assigned. Closed in the default model.
- pyruvate [cytosol] + retinoate [extracellular] -> pyruvate [extracellular] + retinoate [cytosol]. MAR06020, encoded by SLC16A8 or SLC16A6 or SLC16A7 or SLC16A3 or SLC16A1 or SLC16A4 or SLC16A5. PMID 12739169. Closed in the default model.
- H+ [extracellular] + pyruvate [extracellular] -> H+ [cytosol] + pyruvate [cytosol]. MAR04928, encoded by SLC16A8 or SLC16A6 or SLC16A7 or SLC16A3 or SLC16A1 or SLC16A4 or SLC16A5. PMID 12739169, 18305372. Closed in the default model.
- H+ [cytosol] + pyruvate [cytosol] -> H+ [mitochondria] + pyruvate [mitochondria]. MAR04926, encoded by MPC1 or MPC2 or MPC1L. PMID 12739169, 18305372.
- acetoacetate [cytosol] + pyruvate [mitochondria] -> acetoacetate [mitochondria] + pyruvate [cytosol]. MAR05426, no gene assigned. Closed in the default model.
- H+ [cytosol] + pyruvate [cytosol] -> H+ [peroxisome] + pyruvate [peroxisome]. MAR04930, encoded by SLC16A8 or SLC16A6 or SLC16A7 or SLC16A3 or SLC16A1 or SLC16A4 or SLC16A5. PMID 12739169, 18305372. Closed in the default model.
- propanoate [cytosol] + pyruvate [extracellular] -> propanoate [extracellular] + pyruvate [cytosol]. MAR06017, encoded by SLC16A8 or SLC16A6 or SLC16A7 or SLC16A3 or SLC16A1 or SLC16A4 or SLC16A5. PMID 12739169. Closed in the default model.
- 2-hydroxybutyrate [cytosol] + propanoate [extracellular] -> 2-hydroxybutyrate [extracellular] + propanoate [cytosol]. MAR06010, encoded by SLC16A8 or SLC16A6 or SLC16A7 or SLC16A3 or SLC16A1 or SLC16A4 or SLC16A5. PMID 12739169. Closed in the default model.
- L-lactate [cytosol] + propanoate [extracellular] <-> L-lactate [extracellular] + propanoate [cytosol]. MAR06042, encoded by SLC16A8 or SLC16A6 or SLC16A7 or SLC16A3 or SLC16A1 or SLC16A4 or SLC16A5. PMID 12739169.
- H+ [extracellular] + L-lactate [extracellular] -> H+ [cytosol] + L-lactate [cytosol]. MAR05998, encoded by SLC16A8 or SLC16A6 or SLC16A7 or SLC16A3 or SLC16A1 or SLC16A4 or SLC16A5. PMID 12739169, 18305372. Closed in the default model.
- L-lactate [cytosol] + pyruvate [extracellular] -> L-lactate [extracellular] + pyruvate [cytosol]. MAR06018, encoded by SLC16A8 or SLC16A6 or SLC16A7 or SLC16A3 or SLC16A1 or SLC16A4 or SLC16A5. PMID 12739169. Closed in the default model.
- 2-hydroxybutyrate [cytosol] + L-lactate [extracellular] -> 2-hydroxybutyrate [extracellular] + L-lactate [cytosol]. MAR06011, encoded by SLC16A8 or SLC16A6 or SLC16A7 or SLC16A3 or SLC16A1 or SLC16A4 or SLC16A5. PMID 12739169. Closed in the default model.
- butyrate [extracellular] + L-lactate [cytosol] -> butyrate [cytosol] + L-lactate [extracellular]. MAR06048, encoded by SLC16A8 or SLC16A6 or SLC16A7 or SLC16A3 or SLC16A1 or SLC16A4 or SLC16A5. PMID 12739169. Closed in the default model.
- butyrate [cytosol] + retinoate [extracellular] -> butyrate [extracellular] + retinoate [cytosol]. MAR06051, encoded by SLC16A8 or SLC16A6 or SLC16A7 or SLC16A3 or SLC16A1 or SLC16A4 or SLC16A5. PMID 12739169. Closed in the default model.
- acetoacetate [cytosol] + butyrate [extracellular] -> acetoacetate [extracellular] + butyrate [cytosol]. MAR06046, encoded by SLC16A8 or SLC16A6 or SLC16A7 or SLC16A3 or SLC16A1 or SLC16A4 or SLC16A5. PMID 12739169. Closed in the default model.
- butyrate [cytosol] + H+ [cytosol] <-> H+ [mitochondria] + butyrate [mitochondria]. Butyrate Mitochondrial Transport via Proton Symport, Reversible, encoded by SLC16A1.
- butyrate [extracellular] + H+ [extracellular] <-> butyrate [cytosol] + H+ [cytosol]. Butyrate Transport via Proton Symport, Reversible, encoded by SLC16A1. PMID 10510291, 11827462, 12739169, 7835905, 8476015, 9508842, 9649795, 9824713.
- (R)-3-hydroxybutanoate [cytosol] + butyrate [extracellular] -> (R)-3-hydroxybutanoate [extracellular] + butyrate [cytosol]. MAR06052, encoded by SLC16A8 or SLC16A6 or SLC16A7 or SLC16A3 or SLC16A1 or SLC16A4 or SLC16A5. PMID 12739169. Closed in the default model.
- butyrate [extracellular] + Na+ [extracellular] -> butyrate [cytosol] + Na+ [cytosol]. Butyrate Transport by Smct1, encoded by SLC5A8. Closed in the default model.
- L-lactate [extracellular] + Na+ [extracellular] -> L-lactate [cytosol] + Na+ [cytosol]. MAR08515, encoded by SLC5A8. Closed in the default model.
- L-lactate [cytosol] + retinoate [extracellular] -> L-lactate [extracellular] + retinoate [cytosol]. MAR06049, encoded by SLC16A8 or SLC16A6 or SLC16A7 or SLC16A3 or SLC16A1 or SLC16A4 or SLC16A5. PMID 12739169. Closed in the default model.
- L-lactate [extracellular] + 15-Keto-Prostaglandin F2A [cytosol] <-> L-lactate [cytosol] + 15-Keto-Prostaglandin F2A [extracellular]. Transport of 15-Keto-Prostaglandin F2A, Lactate Antiport (EC 3.1.1.4), no gene assigned. PMID 11997326.
- L-lactate [cytosol] + urate [extracellular] -> L-lactate [extracellular] + urate [cytosol]. MAR09622, encoded by SLC22A12. Closed in the default model.
- L-lactate [extracellular] + prostaglandin A2 [cytosol] -> L-lactate [cytosol] + prostaglandin A2 [extracellular]. Transport of Prostaglandin A2, Lactate Antiport, no gene assigned. PMID 11997326. Closed in the default model.
- H+ [cytosol] + L-lactate [cytosol] <-> H+ [mitochondria] + L-lactate [mitochondria]. MAR05411, encoded by SLC16A1. PMID 12811560, 18305372.
- H+ [cytosol] + L-lactate [cytosol] <-> H+ [peroxisome] + L-lactate [peroxisome]. MAR03007, encoded by SLC16A1. PMID 12739169, 18305372.
- L-lactate [peroxisome] -> L-lactate [cytosol]. Lactate Transport, no gene assigned. PMID 17173541.
- L-lactate [cytosol] -> L-lactate [mitochondria]. Transport of L-Lactate via Diffusion, Mitochondrial (EC 2.3.1.21), encoded by AQP9. PMID 12096044, 16126913, 9733774. Closed in the default model.
- 6-oxo-prostaglandin F1alpha [cytosol] + L-lactate [extracellular] <-> L-lactate [cytosol] + 6-oxo-prostaglandin F1alpha [extracellular]. Transport of 6-Oxo-Prostaglandin F1Alpha, Lactate Antiport, no gene assigned. PMID 11997326.
- 15-deoxy-PGD2 [cytosol] + L-lactate [extracellular] <-> L-lactate [cytosol] + 15-deoxy-PGD2 [extracellular]. Transport of 15-Deoxy-Pgd2, Antiport with Lactate, no gene assigned. PMID 11997326.
- glutathionyl-leukotriene C4 [cytosol] + HCO3- [cytosol] + prostaglandin A2 [extracellular] -> glutathionyl-leukotriene C4 [extracellular] + HCO3- [extracellular] + prostaglandin A2 [cytosol]. MAR06166, encoded by SLCO1B1. PMID 14579113, 11076396. Closed in the default model.
- prostaglandin A2 [cytosol] -> prostaglandin A2 [extracellular]. MAR06260, no gene assigned. PMID 12883891, 12856180, 11023036, 1554704, 18021224, 4553030, 793184, 8725559, 8781017, 12739169. Closed in the default model.
- HCO3- [cytosol] + prostaglandin A2 [extracellular] + S-glutathionyl-2-4-dinitrobenzene [cytosol] -> HCO3- [extracellular] + prostaglandin A2 [cytosol] + S-glutathionyl-2-4-dinitrobenzene [extracellular]. MAR06167, encoded by SLCO1B1. PMID 14579113, 11076396. Closed in the default model.
- GSH [cytosol] + HCO3- [cytosol] + prostaglandin A2 [extracellular] -> GSH [extracellular] + HCO3- [extracellular] + prostaglandin A2 [cytosol]. MAR06225, encoded by SLCO2A1. PMID 11076394, 11076396, 14579113. Closed in the default model.
- L-lactate [extracellular] + prostaglandin J2 [cytosol] -> L-lactate [cytosol] + prostaglandin J2 [extracellular]. Transport of Prostaglandin J2, Lactate Antiport, no gene assigned. PMID 11997326. Closed in the default model.
- prostaglandin J2 [cytosol] <-> prostaglandin J2 [extracellular]. Transport of Prostaglandin J2, Diffusion, no gene assigned.
- L-lactate [extracellular] + prostaglandin E3 [cytosol] -> L-lactate [cytosol] + prostaglandin E3 [extracellular]. Transport of Prostaglandin E3, Lactate Antiport, no gene assigned. PMID 11997326. Closed in the default model.
- glutathionyl-leukotriene C4 [cytosol] + HCO3- [cytosol] + prostaglandin E3 [extracellular] -> glutathionyl-leukotriene C4 [extracellular] + HCO3- [extracellular] + prostaglandin E3 [cytosol]. MAR06193, encoded by SLCO1B1. PMID 14579113, 11076396. Closed in the default model.
- prostaglandin E3 [cytosol] -> prostaglandin E3 [extracellular]. MAR06269, no gene assigned. PMID 12883891, 12856180, 11023036, 1554704, 18021224, 4553030, 793184, 8725559, 8781017, 12739169. Closed in the default model.
- HCO3- [cytosol] + prostaglandin E3 [extracellular] + S-glutathionyl-2-4-dinitrobenzene [cytosol] -> HCO3- [extracellular] + prostaglandin E3 [cytosol] + S-glutathionyl-2-4-dinitrobenzene [extracellular]. MAR06194, encoded by SLCO1B1. PMID 14579113, 11076396. Closed in the default model.
- prostaglandin E3 [nucleus] <-> prostaglandin E3 [cytosol]. Transport of Prostaglandin E3, Intracellular, no gene assigned.
- GSH [cytosol] + HCO3- [cytosol] + prostaglandin E3 [extracellular] -> GSH [extracellular] + HCO3- [extracellular] + prostaglandin E3 [cytosol]. MAR06234, encoded by SLCO2A1. PMID 11076394, 11076396, 14579113. Closed in the default model.
- ATP [cytosol] + H2O [cytosol] + urate [cytosol] -> ADP [cytosol] + H+ [cytosol] + Pi [cytosol] + urate [extracellular]. MAR05446, encoded by ABCC4. PMID 16586096. Closed in the default model.
- urate [extracellular] -> urate [cytosol]. MAR09198, encoded by SLC2A9. Closed in the default model.
- propanoate [cytosol] + retinoate [extracellular] -> propanoate [extracellular] + retinoate [cytosol]. MAR06044, encoded by SLC16A8 or SLC16A6 or SLC16A7 or SLC16A3 or SLC16A1 or SLC16A4 or SLC16A5. PMID 12739169. Closed in the default model.
- (R)-3-hydroxybutanoate [cytosol] + propanoate [extracellular] -> (R)-3-hydroxybutanoate [extracellular] + propanoate [cytosol]. MAR06045, encoded by SLC16A8 or SLC16A6 or SLC16A7 or SLC16A3 or SLC16A1 or SLC16A4 or SLC16A5. PMID 12739169. Closed in the default model.
- propanoate [cytosol] -> propanoate [mitochondria]. Propionate Transport, Diffusion, no gene assigned. PMID 8135845. Closed in the default model.
- propanoate [extracellular] -> propanoate [cytosol]. Propionate Transport, Diffusion, no gene assigned. PMID 8135845. Closed in the default model.
- Na+ [extracellular] + propanoate [extracellular] -> Na+ [cytosol] + propanoate [cytosol]. Propionate Transport by Smct1, encoded by SLC5A8. Closed in the default model.
- Na+ [extracellular] + pyruvate [extracellular] -> Na+ [cytosol] + pyruvate [cytosol]. Pyruvate Transport by Smct1, encoded by SLC5A8. Closed in the default model.
- (R)-3-hydroxybutanoate [cytosol] + retinoate [extracellular] -> (R)-3-hydroxybutanoate [extracellular] + retinoate [cytosol]. MAR06053, encoded by SLC16A8 or SLC16A6 or SLC16A7 or SLC16A3 or SLC16A1 or SLC16A4 or SLC16A5. PMID 12739169. Closed in the default model.
- 2 chloride [extracellular] + formate [cytosol] -> 2 chloride [cytosol] + formate [extracellular]. MAR08670, encoded by SLC26A6. Closed in the default model.
- formate [cytosol] <-> formate [mitochondria]. MAR04944, encoded by SLC19A1. PMID 11300510, 16171773, 18288723, 3768436, 911815.
- formate [cytosol] <-> formate [nucleus]. MAR08871, no gene assigned.
- formate [cytosol] <-> formate [endoplasmic reticulum]. MAR04942, encoded by SLC19A1. PMID 11300510, 16171773, 18288723, 3768436, 911815.
- 2 chloride [extracellular] + HCO3- [cytosol] -> 2 chloride [cytosol] + HCO3- [extracellular]. MAR06532, encoded by SLC4A8 or SLC4A10 or SLC26A6. Closed in the default model.
- chloride [extracellular] + 2 HCO3- [cytosol] -> chloride [cytosol] + 2 HCO3- [extracellular]. MAR06534, encoded by SLC26A8 or SLC26A7 or SLC26A2 or SLC26A9. Closed in the default model.
- chloride [extracellular] + 2 iodide [cytosol] -> chloride [cytosol] + 2 iodide [extracellular]. MAR08671, encoded by SLC26A4. Closed in the default model.
- iodide [extracellular] + Na+ [extracellular] -> iodide [cytosol] + Na+ [cytosol]. MAR06989, encoded by SLC5A5. Closed in the default model.
- iodide [cytosol] -> iodide [extracellular]. MAR07739, encoded by SLC5A8. Closed in the default model.
- iodide [extracellular] + 2 Na+ [extracellular] -> iodide [cytosol] + 2 Na+ [cytosol]. MAR08924, encoded by SLC5A5. Closed in the default model.
- iodide [cytosol] <-> iodide [endoplasmic reticulum]. MAR06990, no gene assigned.
- alanine [extracellular] + chloride [extracellular] + 2 Na+ [extracellular] -> alanine [cytosol] + chloride [cytosol] + 2 Na+ [cytosol]. MAR09591, encoded by SLC6A9 or SLC6A14. Closed in the default model.
- alanine [cytosol] + glycine [extracellular] <-> alanine [extracellular] + glycine [cytosol]. MAR05458, encoded by SLC7A5 or SLC7A10 or SLC3A2. PMID 14770309, 14770310.
- alanine [extracellular] -> alanine [cytosol]. MAR05077, encoded by (SLC7A8 and SLC3A2) or SLC7A2 or SLC7A5 or SLC36A1 or SLC7A10 or SLC7A1 or SLC43A1 or SLC7A7 or SLC7A3 or SLC43A2. PMID 12930836, 16288981, 911815, 10049700, 10574970, 11389679, 11557028, 11564694, 12824232, 14574404. Closed in the default model.
- alanine [cytosol] + glutamine [extracellular] <-> alanine [extracellular] + glutamine [cytosol]. MAR05473, encoded by SLC7A5 or SLC7A10 or SLC3A2. PMID 14770309, 14770310.
- alanine [extracellular] + Na+ [extracellular] -> alanine [cytosol] + Na+ [cytosol]. MAR05305, encoded by SLC7A2 or SLC6A15 or SLC1A5 or SLC38A1 or SLC1A4 or SLC38A2 or SLC38A4 or SLC7A1 or SLC7A3 or SLC6A19 or SLC6A14. PMID 12845534, 10823827, 11452978, 15632147. Closed in the default model.
- alanine [cytosol] + serine [extracellular] <-> alanine [extracellular] + serine [cytosol]. MAR05474, encoded by SLC7A5. PMID 14770309, 14770310.
- alanine [extracellular] + H+ [cytosol] + 2 Na+ [extracellular] -> alanine [cytosol] + H+ [extracellular] + 2 Na+ [cytosol]. MAR05307, encoded by SLC38A5 or SLC38A3. Closed in the default model.
- alanine [cytosol] + methionine [extracellular] <-> alanine [extracellular] + methionine [cytosol]. MAR05475, encoded by SLC7A5. PMID 14770309, 14770310.
- alanine [cytosol] + tryptophan [extracellular] <-> alanine [extracellular] + tryptophan [cytosol]. MAR05476, encoded by SLC7A5. PMID 14770309, 14770310.
- alanine [cytosol] + phenylalanine [extracellular] <-> alanine [extracellular] + phenylalanine [cytosol]. MAR05477, encoded by SLC7A5. PMID 14770309, 14770310.
- alanine [cytosol] + tyrosine [extracellular] <-> alanine [extracellular] + tyrosine [cytosol]. MAR05478, encoded by SLC7A5. PMID 14770309, 14770310.
- alanine [cytosol] + cysteine [extracellular] <-> alanine [extracellular] + cysteine [cytosol]. MAR05479, encoded by SLC7A5. PMID 14770309, 14770310.
- alanine [cytosol] + leucine [extracellular] <-> alanine [extracellular] + leucine [cytosol]. MAR05480, encoded by SLC7A5. PMID 14770309, 14770310.
- alanine [cytosol] + proline [extracellular] <-> alanine [extracellular] + proline [cytosol]. MAR05481, encoded by SLC7A5. PMID 14770309, 14770310.
- alanine [cytosol] + asparagine [extracellular] <-> alanine [extracellular] + asparagine [cytosol]. MAR05482, encoded by SLC7A5. PMID 14770309, 14770310.
- alanine [cytosol] + valine [extracellular] <-> alanine [extracellular] + valine [cytosol]. MAR05483, encoded by SLC7A5. PMID 14770309, 14770310.
- alanine [cytosol] + threonine [extracellular] <-> alanine [extracellular] + threonine [cytosol]. MAR05484, encoded by SLC7A5. PMID 14770309, 14770310.
- alanine [cytosol] + homoserine [extracellular] <-> alanine [extracellular] + homoserine [cytosol]. MAR05485, encoded by SLC7A5. PMID 14770309, 14770310.
- alanine [cytosol] + isoleucine [extracellular] <-> alanine [extracellular] + isoleucine [cytosol]. MAR05486, encoded by SLC7A5. PMID 14770309, 14770310.
- alanine [extracellular] + glycine [cytosol] + Na+ [extracellular] -> alanine [cytosol] + glycine [extracellular] + Na+ [cytosol]. MAR05602, encoded by SLC7A6 or SLC7A5. PMID 14770309, 14770310.
- alanine [cytosol] + glycine [extracellular] + Na+ [extracellular] -> alanine [extracellular] + glycine [cytosol] + Na+ [cytosol]. MAR05587, encoded by SLC7A6 or SLC7A5. PMID 14770309, 14770310.
- alanine [extracellular] + glutamine [cytosol] + Na+ [extracellular] -> alanine [cytosol] + glutamine [extracellular] + Na+ [cytosol]. MAR05603, encoded by SLC7A6 or SLC1A5. PMID 14770309, 14770310.
- alanine [cytosol] + glutamine [extracellular] + Na+ [extracellular] -> alanine [extracellular] + glutamine [cytosol] + Na+ [cytosol]. MAR05618, encoded by SLC7A6 or SLC1A5. PMID 14770309, 14770310.
- alanine [extracellular] + Na+ [extracellular] + serine [cytosol] -> alanine [cytosol] + Na+ [cytosol] + serine [extracellular]. MAR05604, encoded by SLC7A6 or SLC1A5 or SLC1A4. PMID 14770309, 14770310.
- alanine [cytosol] + Na+ [extracellular] + serine [extracellular] -> alanine [extracellular] + Na+ [cytosol] + serine [cytosol]. MAR05633, encoded by SLC7A6 or SLC1A5 or SLC1A4. PMID 14770309, 14770310.
- alanine [extracellular] + methionine [cytosol] + Na+ [extracellular] -> alanine [cytosol] + methionine [extracellular] + Na+ [cytosol]. MAR05605, encoded by SLC7A6 or SLC7A5. PMID 14770309, 14770310.
- alanine [cytosol] + methionine [extracellular] + Na+ [extracellular] -> alanine [extracellular] + methionine [cytosol] + Na+ [cytosol]. MAR05648, encoded by SLC7A6 or SLC7A5. PMID 14770309, 14770310.
- alanine [extracellular] + Na+ [extracellular] + tryptophan [cytosol] -> alanine [cytosol] + Na+ [cytosol] + tryptophan [extracellular]. MAR05606, encoded by SLC7A6 or SLC7A5. PMID 14770309, 14770310.
- alanine [cytosol] + Na+ [extracellular] + tryptophan [extracellular] -> alanine [extracellular] + Na+ [cytosol] + tryptophan [cytosol]. MAR05663, encoded by SLC7A6 or SLC7A5. PMID 14770309, 14770310.
- alanine [extracellular] + Na+ [extracellular] + phenylalanine [cytosol] -> alanine [cytosol] + Na+ [cytosol] + phenylalanine [extracellular]. MAR05607, encoded by SLC7A6 or SLC7A5. PMID 14770309, 14770310.
- alanine [cytosol] + Na+ [extracellular] + phenylalanine [extracellular] -> alanine [extracellular] + Na+ [cytosol] + phenylalanine [cytosol]. MAR05678, encoded by SLC7A6. PMID 14770309, 14770310.
- alanine [extracellular] + Na+ [extracellular] + tyrosine [cytosol] -> alanine [cytosol] + Na+ [cytosol] + tyrosine [extracellular]. MAR05608, encoded by SLC7A6 or SLC7A5. PMID 14770309, 14770310.
- alanine [cytosol] + Na+ [extracellular] + tyrosine [extracellular] -> alanine [extracellular] + Na+ [cytosol] + tyrosine [cytosol]. MAR05693, encoded by SLC7A6. PMID 14770309, 14770310.
- alanine [extracellular] + cysteine [cytosol] + Na+ [extracellular] -> alanine [cytosol] + cysteine [extracellular] + Na+ [cytosol]. MAR05609, encoded by SLC7A6 or SLC1A5 or SLC1A4. PMID 14770309, 14770310.
- alanine [cytosol] + cysteine [extracellular] + Na+ [extracellular] -> alanine [extracellular] + cysteine [cytosol] + Na+ [cytosol]. MAR05708, encoded by SLC7A6 or SLC1A5 or SLC1A4. PMID 14770309, 14770310.
- alanine [extracellular] + leucine [cytosol] + Na+ [extracellular] -> alanine [cytosol] + leucine [extracellular] + Na+ [cytosol]. MAR05610, encoded by SLC7A6 or SLC7A5. PMID 14770309, 14770310.
- alanine [cytosol] + leucine [extracellular] + Na+ [extracellular] -> alanine [extracellular] + leucine [cytosol] + Na+ [cytosol]. MAR05723, encoded by SLC7A6. PMID 14770309, 14770310.
- alanine [extracellular] + Na+ [extracellular] + proline [cytosol] -> alanine [cytosol] + Na+ [cytosol] + proline [extracellular]. MAR05611, encoded by SLC7A6 or SLC7A5. PMID 14770309, 14770310.
- alanine [cytosol] + Na+ [extracellular] + proline [extracellular] -> alanine [extracellular] + Na+ [cytosol] + proline [cytosol]. MAR05738, encoded by SLC7A6. PMID 14770309, 14770310.
- alanine [extracellular] + asparagine [cytosol] + Na+ [extracellular] -> alanine [cytosol] + asparagine [extracellular] + Na+ [cytosol]. MAR05612, encoded by SLC7A6 or SLC1A5. PMID 14770309, 14770310.
- alanine [cytosol] + asparagine [extracellular] + Na+ [extracellular] -> alanine [extracellular] + asparagine [cytosol] + Na+ [cytosol]. MAR05753, encoded by SLC7A6 or SLC1A5. PMID 14770309, 14770310.
- alanine [extracellular] + Na+ [extracellular] + valine [cytosol] -> alanine [cytosol] + Na+ [cytosol] + valine [extracellular]. MAR05613, encoded by SLC7A6 or SLC7A5. PMID 14770309, 14770310.
- alanine [cytosol] + Na+ [extracellular] + valine [extracellular] -> alanine [extracellular] + Na+ [cytosol] + valine [cytosol]. MAR05768, encoded by SLC7A6. PMID 14770309, 14770310.
- alanine [extracellular] + Na+ [extracellular] + threonine [cytosol] -> alanine [cytosol] + Na+ [cytosol] + threonine [extracellular]. MAR05614, encoded by SLC7A6 or SLC1A5 or SLC1A4. PMID 14770309, 14770310.
- alanine [cytosol] + Na+ [extracellular] + threonine [extracellular] -> alanine [extracellular] + Na+ [cytosol] + threonine [cytosol]. MAR05783, encoded by SLC7A6 or SLC1A5 or SLC1A4. PMID 14770309, 14770310.
- alanine [extracellular] + homoserine [cytosol] + Na+ [extracellular] -> alanine [cytosol] + homoserine [extracellular] + Na+ [cytosol]. MAR05615, encoded by SLC7A6 or SLC7A5. PMID 14770309, 14770310.
- alanine [cytosol] + homoserine [extracellular] + Na+ [extracellular] -> alanine [extracellular] + homoserine [cytosol] + Na+ [cytosol]. MAR05798, encoded by SLC7A6. PMID 14770309, 14770310.
- alanine [extracellular] + isoleucine [cytosol] + Na+ [extracellular] -> alanine [cytosol] + isoleucine [extracellular] + Na+ [cytosol]. MAR05616, encoded by SLC7A6 or SLC7A5. PMID 14770309, 14770310.
- alanine [cytosol] + isoleucine [extracellular] + Na+ [extracellular] -> alanine [extracellular] + isoleucine [cytosol] + Na+ [cytosol]. MAR05813, encoded by SLC7A6. PMID 14770309, 14770310.
- alanine [extracellular] + lysine [cytosol] + Na+ [extracellular] -> alanine [cytosol] + lysine [extracellular] + Na+ [cytosol]. MAR05832, encoded by SLC7A6. PMID 14770309, 14770310.
- alanine [cytosol] + lysine [extracellular] -> alanine [extracellular] + lysine [cytosol]. MAR05908, encoded by SLC7A9 and SLC7A6 and SLC3A1. PMID 14770309, 14770310.
- alanine [extracellular] + arginine [cytosol] + Na+ [extracellular] -> alanine [cytosol] + arginine [extracellular] + Na+ [cytosol]. MAR05833, encoded by SLC7A6. PMID 14770309, 14770310.
- alanine [cytosol] + arginine [extracellular] -> alanine [extracellular] + arginine [cytosol]. MAR05924, encoded by SLC7A9 and SLC7A6 and SLC3A1. PMID 14770309, 14770310.
- alanine [extracellular] + Na+ [extracellular] + ornithine [cytosol] -> alanine [cytosol] + Na+ [cytosol] + ornithine [extracellular]. MAR05834, encoded by SLC7A6. PMID 14770309, 14770310.
- alanine [cytosol] + ornithine [extracellular] -> alanine [extracellular] + ornithine [cytosol]. MAR05940, encoded by SLC7A9 and SLC7A6 and SLC3A1. PMID 14770309, 14770310.
- alanine [extracellular] + histidine [cytosol] + Na+ [extracellular] -> alanine [cytosol] + histidine [extracellular] + Na+ [cytosol]. MAR05835, encoded by SLC7A6. PMID 14770309, 14770310.
- alanine [cytosol] + histidine [extracellular] -> alanine [extracellular] + histidine [cytosol]. MAR05956, encoded by SLC7A9 and SLC7A6 and SLC3A1. PMID 14770309, 14770310.
- alanine [extracellular] + citrulline [cytosol] + Na+ [extracellular] -> alanine [cytosol] + citrulline [extracellular] + Na+ [cytosol]. MAR05836, encoded by SLC7A6. PMID 14770309, 14770310.
- alanine [cytosol] + citrulline [extracellular] -> alanine [extracellular] + citrulline [cytosol]. MAR05972, encoded by SLC7A9 and SLC7A6 and SLC3A1. PMID 14770309, 14770310.
- alanine [extracellular] + H+ [extracellular] -> alanine [cytosol] + H+ [cytosol]. MAR06372, encoded by SLC36A1 or SLC36A4 or SLC36A3 or SLC36A2. PMID 12748860. Closed in the default model.
- alanine [cytosol] -> alanine [mitochondria]. MAR05113, encoded by SFXN1. PMID 30442778.
- alanine [cytosol] -> alanine [peroxisome]. MAR04790, no gene assigned. Closed in the default model.
- alanine [lysosome] + H+ [lysosome] <-> alanine [cytosol] + H+ [cytosol]. L-Alanine Reversible Transport via Proton Symport, Lysosomal, encoded by SLC36A1. PMID 11390972, 11959859.
- alanine [cytosol] + cystine [extracellular] -> alanine [extracellular] + cystine [cytosol]. Transport of L-Cystine in Exchange of L-Alanine by B0, +At Transporter, encoded by SLC7A9 and SLC3A1. PMID 10958334, 19184091, 18195088, 11546643. Closed in the default model.
- alanine [extracellular] + H+ [cytosol] + Na+ [extracellular] -> alanine [cytosol] + H+ [extracellular] + Na+ [cytosol]. MAR09605, encoded by SLC38A5. Closed in the default model.
- alanine [extracellular] + arginine [cytosol] + H+ [extracellular] -> alanine [cytosol] + arginine [extracellular] + H+ [cytosol]. Transport of Alanine by Y+Lat1 Or Y+Lat2 with Symporter of H, encoded by (SLC7A6 and SLC3A2) or (SLC7A7 and SLC3A2). PMID 11546643, 18195088.
- arginine [extracellular] -> arginine [cytosol]. MAR05068, encoded by SLC7A2 or SLC38A4 or SLC7A1 or SLC7A3. PMID 17466261, 7718542, 10049700, 10072483, 10391915, 10574970, 11004451, 11311135, 11389679, 11557028, 11564694, 11742812, 11827462, 12117417, 12824232, 14574404, 14770310, 7690540, 9751058, 9759917, 12883891, 16288981, 1904693, 4424190, 6432599, 9868191, 15465786, 16082501. Closed in the default model.
- arginine [cytosol] + lysine [extracellular] <-> arginine [extracellular] + lysine [cytosol]. MAR05578, encoded by SLC7A6 or SLC7A5 or SLC3A2. PMID 14770309, 14770310.
- arginine [cytosol] + ornithine [extracellular] <-> arginine [extracellular] + ornithine [cytosol]. MAR05582, encoded by SLC7A6 or SLC7A5. PMID 14770309, 14770310.
- arginine [cytosol] + histidine [extracellular] <-> arginine [extracellular] + histidine [cytosol]. MAR05583, encoded by SLC7A6 or SLC7A5. PMID 14770309, 14770310.
- arginine [cytosol] + citrulline [extracellular] <-> arginine [extracellular] + citrulline [cytosol]. MAR05584, encoded by SLC7A6 or SLC7A5. PMID 14770309, 14770310.
- arginine [extracellular] + glycine [cytosol] -> arginine [cytosol] + glycine [extracellular]. MAR05923, encoded by SLC7A9 and SLC7A6 and SLC3A1. PMID 14770309, 14770310.
- arginine [cytosol] + glycine [extracellular] + Na+ [extracellular] -> arginine [extracellular] + glycine [cytosol] + Na+ [cytosol]. MAR05828, encoded by SLC7A6. PMID 14770309, 14770310.
- arginine [extracellular] + glutamine [cytosol] -> arginine [cytosol] + glutamine [extracellular]. MAR05925, encoded by SLC7A9 and SLC7A6 and SLC3A1. PMID 14770309, 14770310.
- arginine [cytosol] + glutamine [extracellular] + Na+ [extracellular] -> arginine [extracellular] + glutamine [cytosol] + Na+ [cytosol]. MAR05838, encoded by SLC7A6. PMID 14770309, 14770310.
- arginine [extracellular] + serine [cytosol] -> arginine [cytosol] + serine [extracellular]. MAR05926, encoded by SLC7A9 and SLC7A6 and SLC3A1. PMID 14770309, 14770310.
- arginine [cytosol] + Na+ [extracellular] + serine [extracellular] -> arginine [extracellular] + Na+ [cytosol] + serine [cytosol]. MAR05843, encoded by SLC7A6. PMID 14770309, 14770310.
- arginine [extracellular] + methionine [cytosol] -> arginine [cytosol] + methionine [extracellular]. MAR05927, encoded by SLC7A9 and SLC7A6 and SLC3A1. PMID 14770309, 14770310.
- arginine [cytosol] + methionine [extracellular] + Na+ [extracellular] -> arginine [extracellular] + methionine [cytosol] + Na+ [cytosol]. MAR05848, encoded by SLC7A6. PMID 14770309, 14770310.
- arginine [extracellular] + tryptophan [cytosol] -> arginine [cytosol] + tryptophan [extracellular]. MAR05928, encoded by SLC7A9 and SLC7A6 and SLC3A1. PMID 14770309, 14770310.
- arginine [cytosol] + Na+ [extracellular] + tryptophan [extracellular] -> arginine [extracellular] + Na+ [cytosol] + tryptophan [cytosol]. MAR05853, encoded by SLC7A6. PMID 14770309, 14770310.
- arginine [extracellular] + phenylalanine [cytosol] -> arginine [cytosol] + phenylalanine [extracellular]. MAR05929, encoded by SLC7A9 and SLC7A6 and SLC3A1. PMID 14770309, 14770310.
- arginine [cytosol] + Na+ [extracellular] + phenylalanine [extracellular] -> arginine [extracellular] + Na+ [cytosol] + phenylalanine [cytosol]. MAR05858, encoded by SLC7A6. PMID 14770309, 14770310.
- arginine [extracellular] + tyrosine [cytosol] -> arginine [cytosol] + tyrosine [extracellular]. MAR05930, encoded by SLC7A9 and SLC7A6 and SLC3A1. PMID 14770309, 14770310.
- arginine [cytosol] + Na+ [extracellular] + tyrosine [extracellular] -> arginine [extracellular] + Na+ [cytosol] + tyrosine [cytosol]. MAR05863, encoded by SLC7A6. PMID 14770309, 14770310.
- arginine [extracellular] + cysteine [cytosol] -> arginine [cytosol] + cysteine [extracellular]. MAR05931, encoded by SLC7A9 and SLC7A6 and SLC3A1. PMID 14770309, 14770310.
- arginine [cytosol] + cysteine [extracellular] + Na+ [extracellular] -> arginine [extracellular] + cysteine [cytosol] + Na+ [cytosol]. MAR05868, encoded by SLC7A6. PMID 14770309, 14770310.
- arginine [extracellular] + leucine [cytosol] -> arginine [cytosol] + leucine [extracellular]. MAR05932, encoded by SLC7A9 and SLC7A6 and SLC3A1. PMID 14770309, 14770310.
- arginine [cytosol] + leucine [extracellular] + Na+ [extracellular] -> arginine [extracellular] + leucine [cytosol] + Na+ [cytosol]. MAR05873, encoded by SLC7A6 or SLC7A7 or SLC3A2. PMID 14770309, 14770310. Closed in the default model.
- arginine [extracellular] + proline [cytosol] -> arginine [cytosol] + proline [extracellular]. MAR05933, encoded by SLC7A9 and SLC7A6 and SLC3A1. PMID 14770309, 14770310.
- arginine [cytosol] + Na+ [extracellular] + proline [extracellular] -> arginine [extracellular] + Na+ [cytosol] + proline [cytosol]. MAR05878, encoded by SLC7A6. PMID 14770309, 14770310.
- arginine [extracellular] + asparagine [cytosol] -> arginine [cytosol] + asparagine [extracellular]. MAR05934, encoded by SLC7A9 and SLC7A6 and SLC3A1. PMID 14770309, 14770310.
- arginine [cytosol] + asparagine [extracellular] + Na+ [extracellular] -> arginine [extracellular] + asparagine [cytosol] + Na+ [cytosol]. MAR05883, encoded by SLC7A6. PMID 14770309, 14770310.
- arginine [extracellular] + valine [cytosol] -> arginine [cytosol] + valine [extracellular]. MAR05935, encoded by SLC7A9 and SLC7A6 and SLC3A1. PMID 14770309, 14770310.

Subsystem: Transport reactions